One subsystem of Dyadobacter_sp_SG02 (AuReMe/HoloInteract), a genome-scale metabolic model of Dyadobacter sp. SG02: 4 reactions and 5 genes.

reaction | equation | compartment | EC | gene rule | PMID
malate dehydrogenase (decarboxylating) (NAD+) | (S)-malate + NAD+ → NADH + pyruvate + CO2 | cytosol | - | BMW93_RS17370 | -
malate dehydrogenase | (S)-malate + NAD+ ⇌ oxaloacetate + NADH + H+ | cytosol | - | BMW93_RS19860 | -
phosphoenolpyruvate carboxylase | phosphoenolpyruvate + hydrogencarbonate → phosphate + oxaloacetate | cytosol | - | BMW93_RS12255 | -
carbonate dehydratase | hydrogencarbonate + H+ ⇌ CO2 + H2O | cytosol | - | (BMW93_RS08875) or (BMW93_RS31965) | -

Subsystem: C4 photosynthetic carbon assimilation cycle, NAD-ME type